Path2Models BMID000000142477: Taurine and hypotaurine metabolism
Organism: Sulfolobus islandicus (strain REY15A)
3 reactions and 5 genes.
The model assigns no subsystems; reactions are grouped by the KEGG pathway of their KEGG reaction, so a group may be only a fragment of its pathway. Arrows are two-way because the pipeline did not curate directions.

1. (5-L-glutamyl)-peptide:taurine 5-glutamyltransferase, EC 2.3.2.2
   taurine + (5-L-Glutamyl)-peptide <-> a peptide + 5-Glutamyl-taurine  (intracellular)
   Genes: SIRE_RS10305

2. L-glutamate:NAD+ oxidoreductase (deaminating), EC 1.4.1.2, 1.4.1.3, 1.4.1.4
   H2O + NAD(+) + L-glutamate <-> H(+) + NADH(2-) + NH4(+) + 2-oxoglutarate  (intracellular)
   Genes: SIRE_RS03505 or SIRE_RS03795 or SIRE_RS06010

3. taurine:2-oxoglutarate aminotransferase, EC 2.6.1.55
   2-oxoglutarate + taurine <-> sulfoacetaldehyde + L-glutamate  (intracellular)
   Genes: SIRE_RS12535